One carbon pool by folate in Corynebacterium urealyticum DSM 7109
Subsystem of KBase model GCF_000069945.1, a genome-scale metabolic model of Corynebacterium urealyticum DSM 7109. It holds 8 reactions and 5 genes.
The model file names no subsystems; reactions are grouped by the subsystem or pathway that their identifiers have in BiGG, VMH, KEGG or MetaCyc, so a group may be only a fragment of its pathway.

reaction | equation | compartment | EC | gene rule | PMID
rxn00910_c0: 5-methyltetrahydrofolate:NADP+ oxidoreductase | NADP + 5-Methyltetrahydrofolate ⇌ NADPH + H+ + 5-10-Methylenetetrahydrofolate | cytosol | 1.5.1.20 | CU_RS06145 | -
rxn00907_c0: 5,10-methylenetetrahydrofolate:NADP+ oxidoreductase | NADP + 5-10-Methylenetetrahydrofolate ⇌ NADPH + 5-10-Methenyltetrahydrofolate | cytosol | 1.5.1.5 | CU_RS02105 | -
rxn01211_c0: 5,10-Methenyltetrahydrofolate 5-hydrolase(decyclizing) | H2O + 5-10-Methenyltetrahydrofolate ⇌ H+ + 10-Formyltetrahydrofolate | cytosol | 3.5.4.9 | CU_RS05460 or CU_RS02105 | -
rxn00690_c0: Formate:tetrahydrofolate ligase (ADP-forming) | ATP + Formate + Tetrahydrofolate ⇌ ADP + Phosphate + 10-Formyltetrahydrofolate | cytosol | 6.3.4.3 | CU_RS05460 | -
rxn04954_c0: 5-methyltetrahydrofolate:NAD+ oxidoreductase | NAD + 5-Methyltetrahydrofolate ⇌ NADH + H+ + 5-10-Methylenetetrahydrofolate | cytosol | 1.5.1.20 | CU_RS06145 | -
rxn01653_c0: 5-Formyltetrahydrofolate cyclo-ligase (ADP-forming) | ATP + 5-Formyltetrahydrofolate → ADP + Phosphate + 5-10-Methenyltetrahydrofolate | cytosol | 6.3.3.2 | CU_RS02735 | -
rxn00686_c0: 5,6,7,8-Tetrahydrofolate:NADP+ oxidoreductase | NADP + Tetrahydrofolate ⇌ NADPH + H+ + Dihydrofolate | cytosol | 1.5.1.3 | CU_RS07665 | -
rxn01602_c0: Dihydrofolate:NADP+ oxidoreductase | NADP + Dihydrofolate ⇌ NADPH + H+ + Folate | cytosol | 1.5.1.3 | CU_RS07665 | -

Genes: CU_RS06145, CU_RS02105, CU_RS05460, CU_RS02735, CU_RS07665